Gut microbiome atlas model msp_1308: Glyoxylate and dicarboxylate metabolism
Organism: Turicibacter sanguinis 2 (metagenomic species pangenome msp_1308)
3 reactions.
The model file names no subsystems; reactions are grouped by the subsystem or pathway that their identifiers have in BiGG, VMH, KEGG or MetaCyc, so a group may be only a fragment of its pathway.

1. 4-Hydroxy-2-oxoglutarate glyoxylate-lyase, EC 4.1.3.16, 4.1.1.3, 4.1.2.14
   4-Hydroxy-2-oxoglutarate -> Pyruvate + Glyoxalate  (cytosol)

2. 2-Phosphoglycolate phosphohydrolase, EC 3.1.3.18
   H2O + 2-Phosphoglycolate -> Phosphate + H+ + Glycolate  (cytosol)

3. L-Glutamate:ferredoxin oxidoreductase (transaminating), EC 1.4.7.1
   2-Oxoglutarate + L-Glutamine + 2 H+ + 2 Reducedferredoxin -> 2 L-Glutamate + 2 Oxidizedferredoxin  (cytosol)